# Biosynthesis of secondary metabolites - Chryseobacterium oryzae (part 1 of 2)
KEGG pathway corz01110
Organism: Chryseobacterium oryzae (Prokaryotes > Bacteria > Bacteroidota > Chryseobacterium)
Genes are placed on KEGG's reference pathway by orthology. The organism may not use every step.
Class: Pathway map

Heme biosynthesis, plants and bacteria, glutamate => heme (module M00121, complete in this genome):
(1) L-Glutamate <=> L-Glutamyl-tRNA(Glu). tRNA(Glu) + L-Glutamate + ATP <=> L-Glutamyl-tRNA(Glu) + Diphosphate + AMP (R05578, EC 6.1.1.17, 6.1.1.24). Catalysed by glutamyl-tRNA synthetase: gltX (MTP08_01600).
(2) L-Glutamyl-tRNA(Glu) <=> (S)-4-Amino-5-oxopentanoate. L-Glutamyl-tRNA(Glu) + NADPH + H+ <=> (S)-4-Amino-5-oxopentanoate + tRNA(Glu) + NADP+ (R04109, EC 1.2.1.70). Catalysed by glutamyl-tRNA reductase: hemA (MTP08_00615).
(3) (S)-4-Amino-5-oxopentanoate <=> 5-Aminolevulinate. 5-Aminolevulinate <=> (S)-4-Amino-5-oxopentanoate (R02272, EC 5.4.3.8). Catalysed by glutamate-1-semialdehyde 2,1-aminomutase: hemL (MTP08_09210).
(4) 5-Aminolevulinate <=> Porphobilinogen. 2 5-Aminolevulinate <=> Porphobilinogen + 2 H2O (R00036, EC 4.2.1.24). Catalysed by porphobilinogen synthase: hemB (MTP08_08970).
(5) Porphobilinogen <=> Hydroxymethylbilane. 4 Porphobilinogen + H2O <=> Hydroxymethylbilane + 4 Ammonia (R00084, EC 2.5.1.61). Catalysed by hydroxymethylbilane synthase: hemC (MTP08_00610).
(6) Hydroxymethylbilane <=> Uroporphyrinogen III. Hydroxymethylbilane <=> Uroporphyrinogen III + H2O (R03165, EC 4.2.1.75). Catalysed by uroporphyrinogen-III synthase: MTP08_00595, MTP08_12960.
(7) Uroporphyrinogen III <=> Coproporphyrinogen III. Uroporphyrinogen III <=> Coproporphyrinogen III + 4 CO2 (R03197, EC 4.1.1.37). Catalysed by uroporphyrinogen decarboxylase: hemE (MTP08_00590).
(8) Coproporphyrinogen III <=> Protoporphyrinogen IX. Coproporphyrinogen III + 2 S-Adenosyl-L-methionine <=> Protoporphyrinogen IX + 2 CO2 + 2 L-Methionine + 2 5'-Deoxyadenosine (R06895, EC 1.3.98.3). Catalysed by oxygen-independent coproporphyrinogen III oxidase: hemN (MTP08_07360).
(9) Protoporphyrinogen IX => Protoporphyrin. Protoporphyrinogen IX + 3 Acceptor <=> Protoporphyrin + 3 Reduced acceptor (R12605, EC 1.3.99.-). Catalysed by protoporphyrinogen IX oxidase: MTP08_08525.
(10) Protoporphyrin <=> Heme. Protoporphyrin + Fe2+ <=> Heme + 2 H+ (R00310, EC 4.98.1.1). Catalysed by protoporphyrin/coproporphyrin ferrochelatase: hemH (MTP08_03065).

Glyoxylate cycle (module M00012, complete in this genome):
(1) Acetyl-CoA + Oxaloacetate <=> Citrate. Citrate + CoA <=> Acetyl-CoA + H2O + Oxaloacetate (R00351, EC 2.3.3.1). Catalysed by citrate synthase: MTP08_01485.
(2) Citrate <=> cis-Aconitate. Citrate <=> cis-Aconitate + H2O (R01325, EC 4.2.1.3). Catalysed by aconitate hydratase: MTP08_13115; aconitate hydratase 2 / 2-methylisocitrate dehydratase: MTP08_13110.
(3) cis-Aconitate <=> Isocitrate. Isocitrate <=> cis-Aconitate + H2O (R01900, EC 4.2.1.3). Catalysed by aconitate hydratase: MTP08_13115; aconitate hydratase 2 / 2-methylisocitrate dehydratase: MTP08_13110.
(4) Isocitrate <=> Glyoxylate. Isocitrate <=> Succinate + Glyoxylate (R00479, EC 4.1.3.1). Catalysed by isocitrate/methylisocitrate lyase: aceA (MTP08_08735), aceA (MTP08_10630).
(5) Acetyl-CoA + Glyoxylate <=> (S)-Malate. (S)-Malate + CoA <=> Acetyl-CoA + H2O + Glyoxylate (R00472, EC 2.3.3.9). Catalysed by malate synthase: aceB (MTP08_08740), aceB (MTP08_10635).
(6) (S)-Malate <=> Oxaloacetate. (S)-Malate + NAD+ <=> Oxaloacetate + NADH + H+ (R00342, EC 1.1.1.37). Catalysed by malate dehydrogenase: MTP08_09040.

Lycopene biosynthesis, geranylgeranyl-PP => lycopene (module M00097, complete in this genome):
(1) Geranylgeranyl diphosphate <=> Prephytoene diphosphate. 2 Geranylgeranyl diphosphate <=> Diphosphate + Prephytoene diphosphate (R02065, EC 2.5.1.32). Catalysed by 15-cis-phytoene synthase: MTP08_05915.
(2) Prephytoene diphosphate <=> 15-cis-Phytoene. Prephytoene diphosphate <=> Diphosphate + 15-cis-Phytoene (R04218, EC 2.5.1.32). Catalysed by 15-cis-phytoene synthase: MTP08_05915.
(3) 15-cis-Phytoene <=> 15,9'-dicis-Phytofluene. Reaction R09653. No gene is listed for this step.
(4) 15,9'-dicis-Phytofluene <=> 9,15,9'-tricis-zeta-Carotene. Reaction R09654. No gene is listed for this step.
(5) 9,15,9'-tricis-zeta-Carotene <=> 9,9'-dicis-zeta-Carotene. Reaction R09655. No gene is listed for this step.
(6) 9,9'-dicis-zeta-Carotene <=> 7,9,9'-tricis-Neurosporene. Reaction R09656. No gene is listed for this step.
(7) 7,9,9'-tricis-Neurosporene <=> 7,9,7',9'-tetracis-Lycopene. Reaction R09658. No gene is listed for this step.
(8) 7,9,7',9'-tetracis-Lycopene <=> Lycopene. Reaction R07512. No gene is listed for this step.
(9) From the product of step 2: 15-cis-Phytoene <=> all-trans-Phytofluene. 15-cis-Phytoene + Acceptor <=> all-trans-Phytofluene + Reduced acceptor (R09692, EC 1.3.99.28, 1.3.99.29, 1.3.99.31). Catalysed by phytoene desaturase: crtI (MTP08_05920).
(10) all-trans-Phytofluene <=> all-trans-zeta-Carotene. all-trans-Phytofluene + Acceptor <=> all-trans-zeta-Carotene + Reduced acceptor (R04787, EC 1.3.99.28, 1.3.99.29, 1.3.99.31). Catalysed by phytoene desaturase: crtI.
(11) all-trans-zeta-Carotene <=> all-trans-Neurosporene. all-trans-zeta-Carotene + Reduced acceptor + Oxygen <=> all-trans-Neurosporene + 2 H2O + Acceptor (R04798, EC 1.3.99.26, 1.3.99.28, 1.3.99.31). Catalysed by phytoene desaturase: crtI.
(12) all-trans-Neurosporene <=> Lycopene. all-trans-Neurosporene + Reduced acceptor + Oxygen <=> Lycopene + Acceptor + 2 H2O (R04800, EC 1.3.99.26, 1.3.99.31). Catalysed by phytoene desaturase: crtI.

dTDP-L-Rha biosynthesis, Glc-1P => dTDP-L-Rha (module M00793, complete in this genome):
(1) D-Glucose 1-phosphate <=> dTDP-glucose. dTTP + D-Glucose 1-phosphate <=> Diphosphate + dTDP-glucose (R02328, EC 2.7.7.24). Catalysed by glucose-1-phosphate thymidylyltransferase: MTP08_02155, rfbA (MTP08_13230).
(2) dTDP-glucose <=> dTDP-4-oxo-6-deoxy-D-glucose. dTDP-glucose <=> dTDP-4-oxo-6-deoxy-D-glucose + H2O (R06513, EC 4.2.1.46). Catalysed by dTDP-glucose 4,6-dehydratase: rfbB (MTP08_13225).
(3) dTDP-4-oxo-6-deoxy-D-glucose <=> dTDP-4-dehydro-beta-L-rhamnose (R06514, EC 5.1.3.13). Catalysed by dTDP-4-dehydrorhamnose 3,5-epimerase: rfbC (MTP08_04745).
(4) dTDP-4-dehydro-beta-L-rhamnose <=> dTDP-L-rhamnose. dTDP-L-rhamnose + NADP+ <=> dTDP-4-dehydro-beta-L-rhamnose + NADPH + H+ (R02777, EC 1.1.1.133). Catalysed by dTDP-4-dehydrorhamnose reductase: rfbD (MTP08_01710).

C10-C20 isoprenoid biosynthesis, bacteria (module M00364, complete in this genome):
(1) Dimethylallyl diphosphate + Isopentenyl diphosphate <=> Geranyl diphosphate. Dimethylallyl diphosphate + Isopentenyl diphosphate <=> Diphosphate + Geranyl diphosphate (R01658, EC 2.5.1.1). Catalysed by geranylgeranyl diphosphate synthase, type II: MTP08_11480.
(2) Geranyl diphosphate + Isopentenyl diphosphate <=> trans,trans-Farnesyl diphosphate. Geranyl diphosphate + Isopentenyl diphosphate <=> Diphosphate + trans,trans-Farnesyl diphosphate (R02003, EC 2.5.1.10). Catalysed by geranylgeranyl diphosphate synthase, type II: MTP08_11480.
(3) trans,trans-Farnesyl diphosphate + Isopentenyl diphosphate <=> Geranylgeranyl diphosphate. trans,trans-Farnesyl diphosphate + Isopentenyl diphosphate <=> Diphosphate + Geranylgeranyl diphosphate (R02061, EC 2.5.1.29). Catalysed by geranylgeranyl diphosphate synthase, type II: MTP08_11480.

Riboflavin biosynthesis, plants and bacteria, GTP => riboflavin/FMN/FAD (module M00125, partly present):
(1) GTP <=> 2,5-Diamino-6-(5-phospho-D-ribosylamino)pyrimidin-4(3H)-one. GTP + 4 H2O <=> Formate + 2,5-Diamino-6-(5-phospho-D-ribosylamino)pyrimidin-4(3H)-one + 2 Orthophosphate (R00425, EC 3.5.4.25). Catalysed by GTP cyclohydrolase II: ribA (MTP08_02185); 3,4-dihydroxy 2-butanone 4-phosphate synthase / GTP cyclohydrolase II: ribB (MTP08_09165).
(2) 2,5-Diamino-6-(5-phospho-D-ribosylamino)pyrimidin-4(3H)-one <=> 5-Amino-6-(5'-phosphoribosylamino)uracil. 2,5-Diamino-6-(5-phospho-D-ribosylamino)pyrimidin-4(3H)-one + H2O <=> 5-Amino-6-(5'-phosphoribosylamino)uracil + Ammonia (R03459, EC 3.5.4.26). Catalysed by diaminohydroxyphosphoribosylaminopyrimidine deaminase / 5-amino-6-(5-phosphoribosylamino)uracil reductase: ribD (MTP08_02590).
(3) 5-Amino-6-(5'-phosphoribosylamino)uracil <=> 5-Amino-6-(5'-phospho-D-ribitylamino)uracil. 5-Amino-6-(5'-phospho-D-ribitylamino)uracil + NADP+ <=> 5-Amino-6-(5'-phosphoribosylamino)uracil + NADPH + H+ (R03458, EC 1.1.1.193). Catalysed by diaminohydroxyphosphoribosylaminopyrimidine deaminase / 5-amino-6-(5-phosphoribosylamino)uracil reductase: ribD.
(4) 5-Amino-6-(5'-phospho-D-ribitylamino)uracil <=> 5-Amino-6-(1-D-ribitylamino)uracil. Reaction R07280. No gene is listed for this step.
(5) New starting compound: D-Ribulose 5-phosphate <=> L-3,4-Dihydroxybutan-2-one 4-phosphate. D-Ribulose 5-phosphate <=> L-3,4-Dihydroxybutan-2-one 4-phosphate + Formate (R07281, EC 4.1.99.12). Catalysed by 3,4-dihydroxy 2-butanone 4-phosphate synthase / GTP cyclohydrolase II: ribB.
(6) 5-Amino-6-(1-D-ribitylamino)uracil + L-3,4-Dihydroxybutan-2-one 4-phosphate <=> 6,7-Dimethyl-8-(D-ribityl)lumazine. 5-Amino-6-(1-D-ribitylamino)uracil + L-3,4-Dihydroxybutan-2-one 4-phosphate <=> 6,7-Dimethyl-8-(D-ribityl)lumazine + 2 H2O + Orthophosphate (R04457, EC 2.5.1.78). Catalysed by 6,7-dimethyl-8-ribityllumazine synthase: ribH (MTP08_00570).
(7) 6,7-Dimethyl-8-(D-ribityl)lumazine <=> Riboflavin. 2 6,7-Dimethyl-8-(D-ribityl)lumazine <=> Riboflavin + 5-Amino-6-(1-D-ribitylamino)uracil (R00066, EC 2.5.1.9). Catalysed by riboflavin synthase: MTP08_01505.
(8) Riboflavin <=> FMN. ATP + Riboflavin <=> ADP + FMN (R00549, EC 2.7.1.26). Catalysed by riboflavin kinase / FMN adenylyltransferase: MTP08_06330.
(9) FMN <=> FAD. ATP + FMN <=> Diphosphate + FAD (R00161, EC 2.7.7.2). Catalysed by riboflavin kinase / FMN adenylyltransferase: MTP08_06330.

Lysine biosynthesis, DAP aminotransferase pathway, aspartate => lysine (module M00527, partly present):
(1) L-Aspartate <=> 4-Phospho-L-aspartate. ATP + L-Aspartate <=> ADP + 4-Phospho-L-aspartate (R00480, EC 2.7.2.4). Catalysed by aspartate kinase: MTP08_03375; bifunctional aspartokinase / homoserine dehydrogenase 1: MTP08_02330.
(2) 4-Phospho-L-aspartate <=> L-Aspartate 4-semialdehyde. L-Aspartate 4-semialdehyde + Orthophosphate + NADP+ <=> 4-Phospho-L-aspartate + NADPH + H+ (R02291, EC 1.2.1.11). Catalysed by aspartate-semialdehyde dehydrogenase: MTP08_12790.
(3) L-Aspartate 4-semialdehyde <=> (2S,4S)-4-Hydroxy-2,3,4,5-tetrahydrodipicolinate. L-Aspartate 4-semialdehyde + Pyruvate <=> (2S,4S)-4-Hydroxy-2,3,4,5-tetrahydrodipicolinate + H2O (R10147, EC 4.3.3.7). Catalysed by 4-hydroxy-tetrahydrodipicolinate synthase: dapA (MTP08_11780).
(4) (2S,4S)-4-Hydroxy-2,3,4,5-tetrahydrodipicolinate <=> 2,3,4,5-Tetrahydrodipicolinate. 2,3,4,5-Tetrahydrodipicolinate + NAD+ + H2O <=> (2S,4S)-4-Hydroxy-2,3,4,5-tetrahydrodipicolinate + NADH + H+ (R04198, EC 1.17.1.8). Catalysed by 4-hydroxy-tetrahydrodipicolinate reductase: dapB (MTP08_11300). Alternatively: 2,3,4,5-Tetrahydrodipicolinate + NADP+ + H2O <=> (2S,4S)-4-Hydroxy-2,3,4,5-tetrahydrodipicolinate + NADPH + H+ (R04199, EC 1.17.1.8). Catalysed by 4-hydroxy-tetrahydrodipicolinate reductase: dapB.
(5) 2,3,4,5-Tetrahydrodipicolinate <=> LL-2,6-Diaminoheptanedioate. Reaction R07613. No gene is listed for this step.
(6) LL-2,6-Diaminoheptanedioate <=> meso-2,6-Diaminoheptanedioate (R02735, EC 5.1.1.7). Catalysed by diaminopimelate epimerase: dapF (MTP08_07390).
(7) meso-2,6-Diaminoheptanedioate <=> L-Lysine. meso-2,6-Diaminoheptanedioate <=> L-Lysine + CO2 (R00451, EC 4.1.1.20). Catalysed by diaminopimelate decarboxylase: lysA (MTP08_13720).

Menaquinone biosynthesis, chorismate (+ polyprenyl-PP) => menaquinol (module M00116, partly present):
(1) Chorismate <=> Isochorismate. Reaction R01717. No gene is listed for this step.
(2) Isochorismate <=> 2-Succinyl-5-enolpyruvyl-6-hydroxy-3-cyclohexene-1-carboxylate. Isochorismate + 2-Oxoglutarate <=> 2-Succinyl-5-enolpyruvyl-6-hydroxy-3-cyclohexene-1-carboxylate + CO2 (R08165, EC 2.2.1.9). Catalysed by 2-succinyl-5-enolpyruvyl-6-hydroxy-3-cyclohexene-1-carboxylate synthase: menD (MTP08_13195).
(3) 2-Succinyl-5-enolpyruvyl-6-hydroxy-3-cyclohexene-1-carboxylate <=> (1R,6R)-6-Hydroxy-2-succinylcyclohexa-2,4-diene-1-carboxylate. Reaction R08166. No gene is listed for this step.
(4) (1R,6R)-6-Hydroxy-2-succinylcyclohexa-2,4-diene-1-carboxylate <=> 2-Succinylbenzoate. 2-Succinylbenzoate + H2O <=> (1R,6R)-6-Hydroxy-2-succinylcyclohexa-2,4-diene-1-carboxylate (R04031, EC 4.2.1.113). Catalysed by o-succinylbenzoate synthase: MTP08_03365.
(5) 2-Succinylbenzoate <=> 2-Succinylbenzoyl-CoA. ATP + 2-Succinylbenzoate + CoA <=> AMP + Diphosphate + 2-Succinylbenzoyl-CoA (R04030, EC 6.2.1.26). Catalysed by o-succinylbenzoate---CoA ligase: MTP08_03995.
(6) 2-Succinylbenzoyl-CoA <=> 1,4-Dihydroxy-2-naphthoyl-CoA. 2-Succinylbenzoyl-CoA <=> 1,4-Dihydroxy-2-naphthoyl-CoA + H2O (R07263, EC 4.1.3.36). Catalysed by naphthoate synthase: MTP08_06820.
(7) 1,4-Dihydroxy-2-naphthoyl-CoA <=> 1,4-Dihydroxy-2-naphthoate. 1,4-Dihydroxy-2-naphthoyl-CoA + H2O <=> 1,4-Dihydroxy-2-naphthoate + CoA (R07262, EC 3.1.2.28). Catalysed by 1,4-dihydroxy-2-naphthoyl-CoA hydrolase: MTP08_04335.
(8) 1,4-Dihydroxy-2-naphthoate + all-trans-Polyprenyl diphosphate <=> Demethylmenaquinol. all-trans-Polyprenyl diphosphate + 1,4-Dihydroxy-2-naphthoate <=> Demethylmenaquinol + Diphosphate + CO2 (R10757, EC 2.5.1.74). Catalysed by 1,4-dihydroxy-2-naphthoate polyprenyltransferase: menA (MTP08_06805).
(9) Demethylmenaquinol <=> Menaquinol. Demethylmenaquinol + S-Adenosyl-L-methionine <=> Menaquinol + S-Adenosyl-L-homocysteine (R09736, EC 2.1.1.163). Catalysed by demethylmenaquinone methyltransferase / 2-methoxy-6-polyprenyl-1,4-benzoquinol methylase: ubiE (MTP08_08650).

Shikimate pathway, phosphoenolpyruvate + erythrose-4P => chorismate (module M00022, partly present):
(1) Phosphoenolpyruvate + D-Erythrose 4-phosphate <=> 2-Dehydro-3-deoxy-D-arabino-heptonate 7-phosphate. Reaction R01826. No gene is listed for this step.
(2) 2-Dehydro-3-deoxy-D-arabino-heptonate 7-phosphate <=> 3-Dehydroquinate. 2-Dehydro-3-deoxy-D-arabino-heptonate 7-phosphate <=> 3-Dehydroquinate + Orthophosphate (R03083, EC 4.2.3.4). Catalysed by 3-dehydroquinate synthase: aroB (MTP08_06115).
(3) 3-Dehydroquinate <=> 3-Dehydroshikimate. 3-Dehydroquinate <=> 3-Dehydroshikimate + H2O (R03084, EC 4.2.1.10). Catalysed by 3-dehydroquinate dehydratase II: MTP08_01855.
(4) 3-Dehydroshikimate <=> Shikimate. Reaction R02413. No gene is listed for this step.
(5) Shikimate <=> Shikimate 3-phosphate. ATP + Shikimate <=> ADP + Shikimate 3-phosphate (R02412, EC 2.7.1.71). Catalysed by shikimate kinase: MTP08_12345.
(6) Shikimate 3-phosphate <=> 5-O-(1-Carboxyvinyl)-3-phosphoshikimate. Phosphoenolpyruvate + Shikimate 3-phosphate <=> Orthophosphate + 5-O-(1-Carboxyvinyl)-3-phosphoshikimate (R03460, EC 2.5.1.19). Catalysed by 3-phosphoshikimate 1-carboxyvinyltransferase: MTP08_01095.
(7) 5-O-(1-Carboxyvinyl)-3-phosphoshikimate <=> Chorismate. 5-O-(1-Carboxyvinyl)-3-phosphoshikimate <=> Chorismate + Orthophosphate (R01714, EC 4.2.3.5). Catalysed by chorismate synthase: aroC (MTP08_04070).

C5 isoprenoid biosynthesis, mevalonate pathway (module M00095, partly present):
(1) Acetyl-CoA <=> Acetoacetyl-CoA. 2 Acetyl-CoA <=> CoA + Acetoacetyl-CoA (R00238, EC 2.3.1.16, 2.3.1.9). Catalysed by acetyl-CoA C-acetyltransferase: MTP08_05675; acetyl-CoA acyltransferase: MTP08_07565.
(2) Acetoacetyl-CoA + Acetyl-CoA <=> (S)-3-Hydroxy-3-methylglutaryl-CoA. (S)-3-Hydroxy-3-methylglutaryl-CoA + CoA <=> Acetyl-CoA + H2O + Acetoacetyl-CoA (R01978, EC 2.3.3.10). Catalysed by hydroxymethylglutaryl-CoA synthase: MTP08_09160.
(3) (S)-3-Hydroxy-3-methylglutaryl-CoA <=> (R)-Mevalonate. Reaction R02082. No gene is listed for this step.
(4) (R)-Mevalonate <=> (R)-5-Phosphomevalonate. ATP + (R)-Mevalonate <=> ADP + (R)-5-Phosphomevalonate (R02245, EC 2.7.1.36). Catalysed by mevalonate kinase: MTP08_05685.
(5) (R)-5-Phosphomevalonate <=> (R)-5-Diphosphomevalonate. Reaction R03245. No gene is listed for this step.
(6) (R)-5-Diphosphomevalonate <=> Isopentenyl diphosphate. ATP + (R)-5-Diphosphomevalonate <=> ADP + Orthophosphate + Isopentenyl diphosphate + CO2 (R01121, EC 4.1.1.33). Catalysed by diphosphomevalonate decarboxylase: MTP08_09335.
(7) Isopentenyl diphosphate <=> Dimethylallyl diphosphate (R01123, EC 5.3.3.2). Catalysed by isopentenyl-diphosphate Delta-isomerase: idi (MTP08_04780).

Pantothenate biosynthesis, valine/L-aspartate => pantothenate (module M00119, partly present):
(1) L-Valine <=> 3-Methyl-2-oxobutanoic acid. L-Valine + 2-Oxoglutarate <=> 3-Methyl-2-oxobutanoic acid + L-Glutamate (R01214, EC 2.6.1.42). Catalysed by branched-chain amino acid aminotransferase: MTP08_06680.
(2) 3-Methyl-2-oxobutanoic acid <=> 2-Dehydropantoate. 5,10-Methylenetetrahydrofolate + 3-Methyl-2-oxobutanoic acid + H2O <=> Tetrahydrofolate + 2-Dehydropantoate (R01226, EC 2.1.2.11). Catalysed by 3-methyl-2-oxobutanoate hydroxymethyltransferase: panB (MTP08_12980).
(3) 2-Dehydropantoate <=> (R)-Pantoate. Reaction R02472. No gene is listed for this step.
(4) New starting compound: L-Aspartate <=> beta-Alanine. L-Aspartate <=> beta-Alanine + CO2 (R00489, EC 4.1.1.11). Catalysed by aspartate 1-decarboxylase: MTP08_11030.
(5) (R)-Pantoate + beta-Alanine <=> Pantothenate. ATP + (R)-Pantoate + beta-Alanine <=> AMP + Diphosphate + Pantothenate (R02473, EC 6.3.2.1). Catalysed by pantoate--beta-alanine ligase: panC (MTP08_12325).

Threonine biosynthesis, aspartate => homoserine => threonine (module M00018, partly present):
(1) L-Aspartate <=> 4-Phospho-L-aspartate. Reaction R00480 (MTP08_03375, MTP08_02330), as in step 1 of module M00527.
(2) 4-Phospho-L-aspartate <=> L-Aspartate 4-semialdehyde. Reaction R02291 (MTP08_12790), as in step 2 of module M00527.
(3) L-Aspartate 4-semialdehyde <=> L-Homoserine. L-Homoserine + NAD+ <=> L-Aspartate 4-semialdehyde + NADH + H+ (R01773, EC 1.1.1.3). Catalysed by bifunctional aspartokinase / homoserine dehydrogenase 1: MTP08_02330. Alternatively: L-Homoserine + NADP+ <=> L-Aspartate 4-semialdehyde + NADPH + H+ (R01775, EC 1.1.1.3). Catalysed by bifunctional aspartokinase / homoserine dehydrogenase 1: MTP08_02330.
(4) L-Homoserine <=> O-Phospho-L-homoserine. Reaction R01771. No gene is listed for this step.
(5) O-Phospho-L-homoserine <=> L-Threonine. Reaction R01466. No gene is listed for this step.

Ornithine-ammonia cycle (module M00978, partly present):
(1) Ammonia <=> L-Glutamine. ATP + L-Glutamate + Ammonia <=> ADP + Orthophosphate + L-Glutamine (R00253, EC 6.3.1.2). Catalysed by glutamine synthetase: MTP08_00680.
(2) L-Glutamine <=> Carbamoyl phosphate. 2 ATP + L-Glutamine + HCO3- + H2O <=> 2 ADP + Orthophosphate + L-Glutamate + Carbamoyl phosphate (R00575, EC 6.3.5.5). Catalysed by carbamoyl-phosphate synthase large subunit: carB (MTP08_07200); carbamoyl-phosphate synthase small subunit: MTP08_07210.
(3) Carbamoyl phosphate <=> L-Citrulline. Reaction R01398. No gene is listed for this step.
(4) L-Citrulline <=> N-(L-Arginino)succinate. ATP + L-Citrulline + L-Aspartate <=> AMP + Diphosphate + N-(L-Arginino)succinate (R01954, EC 6.3.4.5). Catalysed by argininosuccinate synthase: MTP08_07255.
(5) N-(L-Arginino)succinate <=> L-Arginine. N-(L-Arginino)succinate <=> Fumarate + L-Arginine (R01086, EC 4.3.2.1). Catalysed by argininosuccinate lyase: argH (MTP08_07225).
(6) L-Arginine <=> CO2 + Ammonia. Reaction R13308. No gene is listed for this step.

Phenylalanine biosynthesis, chorismate => phenylpyruvate => phenylalanine (module M00024, partly present):
(1) Chorismate <=> Prephenate (R01715, EC 5.4.99.5). Catalysed by chorismate mutase: MTP08_05950.
(2) Prephenate <=> Phenylpyruvate. Prephenate <=> Phenylpyruvate + H2O + CO2 (R01373, EC 4.2.1.51). Catalysed by prephenate dehydratase: pheA (MTP08_08195).
(3) Phenylpyruvate <=> L-Phenylalanine. L-Phenylalanine + 2-Oxoglutarate <=> Phenylpyruvate + L-Glutamate (R00694, EC 2.6.1.1). Catalysed by aspartate aminotransferase: MTP08_03295, MTP08_06020, MTP08_06765.

Trehalose biosynthesis, D-glucose-1P => trehalose (module M00565, partly present):
(1) D-Glucose 1-phosphate <=> ADP-glucose. ATP + D-Glucose 1-phosphate <=> Diphosphate + ADP-glucose (R00948, EC 2.7.7.27). Catalysed by glucose-1-phosphate adenylyltransferase: MTP08_05345.
(2) ADP-glucose <=> Amylose. ADP-glucose + Amylose <=> ADP + Amylose (R02421, EC 2.4.1.21). Catalysed by starch synthase: MTP08_05340, MTP08_12320.
(3) Amylose <=> Starch (R02110, EC 2.4.1.18). Catalysed by 1,4-alpha-glucan branching enzyme: glgB (MTP08_05335).
(4) Starch <=> Maltodextrin. Reaction R11261. No gene is listed for this step.
(5) Maltodextrin <=> 1-alpha-D-[(1->4)-alpha-D-Glucosyl](n-1)-alpha-D-glucopyranoside. Reaction R01824. No gene is listed for this step.
(6) 1-alpha-D-[(1->4)-alpha-D-Glucosyl](n-1)-alpha-D-glucopyranoside <=> alpha,alpha-Trehalose. Reaction R11256. No gene is listed for this step.

Zeaxanthin biosynthesis, lycopene => beta-carotene => zeaxanthin (module M01045, partly present):
(1) Lycopene <=> gamma-Carotene. Reaction R05341. No gene is listed for this step.
(2) gamma-Carotene <=> beta-Carotene. Reaction R03824. No gene is listed for this step.
(3) beta-Carotene <=> beta-Cryptoxanthin. beta-Carotene + 2 Reduced ferredoxin + H+ + Oxygen <=> beta-Cryptoxanthin + 2 Oxidized ferredoxin + H2O (R07558, EC 1.14.15.24). Catalysed by beta-carotene 3-hydroxylase: MTP08_05905.
(4) beta-Cryptoxanthin <=> Zeaxanthin. beta-Cryptoxanthin + 2 Reduced ferredoxin + H+ + Oxygen <=> Zeaxanthin + 2 Oxidized ferredoxin + H2O (R07559, EC 1.14.15.24). Catalysed by beta-carotene 3-hydroxylase: MTP08_05905.

Further reactions:
3-Oxo-OPC8-CoA <=> OPC6-CoA. OPC6-CoA + Acetyl-CoA <=> CoA + 3-Oxo-OPC8-CoA (R07891, EC 2.3.1.16). Catalysed by acetyl-CoA acyltransferase: MTP08_07565.
3-Oxo-OPC6-CoA <=> OPC4-CoA. OPC4-CoA + Acetyl-CoA <=> CoA + 3-Oxo-OPC6-CoA (R07895, EC 2.3.1.16). Catalysed by acetyl-CoA acyltransferase: MTP08_07565.
3-Oxo-OPC4-CoA <=> (+)-7-Isojasmonic acid CoA. (+)-7-Isojasmonic acid CoA + Acetyl-CoA <=> CoA + 3-Oxo-OPC4-CoA (R07899, EC 2.3.1.16). Catalysed by acetyl-CoA acyltransferase: MTP08_07565.
(S)-3-Hydroxy-3-methylglutaryl-CoA <=> (R)-Mevalonate. (R)-Mevalonate + CoA + 2 NAD+ <=> (S)-3-Hydroxy-3-methylglutaryl-CoA + 2 NADH + 2 H+ (R02081, EC 1.1.1.88). Catalysed by hydroxymethylglutaryl-CoA reductase: MTP08_03775.
(S)-3-Methyl-2-oxopentanoic acid <=> L-Isoleucine. L-Isoleucine + 2-Oxoglutarate <=> (S)-3-Methyl-2-oxopentanoic acid + L-Glutamate (R02199, EC 2.6.1.42). Catalysed by branched-chain amino acid aminotransferase: MTP08_06680.
Hydrogen peroxide <=> Oxygen. 2 Hydrogen peroxide <=> Oxygen + 2 H2O (R00009, EC 1.11.1.6). Catalysed by catalase: MTP08_12695, MTP08_14485.
Glycine <=> L-Serine. 5,10-Methylenetetrahydrofolate + Glycine + H2O <=> Tetrahydrofolate + L-Serine (R00945, EC 2.1.2.1). Catalysed by glycine hydroxymethyltransferase: MTP08_03685.
Glycine <=> Ammonia. Glycine + Tetrahydrofolate + NAD+ <=> 5,10-Methylenetetrahydrofolate + Ammonia + CO2 + NADH + H+ (R01221, EC 1.4.1.27). Catalysed by glycine cleavage system P protein (glycine dehydrogenase): gcvP (MTP08_08330); dihydrolipoyl dehydrogenase: lpdA (MTP08_08275), lpdA (MTP08_08900); glycine cleavage system T protein (aminomethyltransferase): gcvT (MTP08_04770); glycine cleavage system H protein: gcvH (MTP08_02720).
2-Methoxy-6-all-trans-polyprenyl-1,4-benzoquinol <=> 5-Methoxy-2-methyl-3-(all-trans-polyprenyl)benzene-1,4-diol. S-Adenosyl-L-methionine + 2-Methoxy-6-all-trans-polyprenyl-1,4-benzoquinol <=> S-Adenosyl-L-homocysteine + 5-Methoxy-2-methyl-3-(all-trans-polyprenyl)benzene-1,4-diol (R09737, EC 2.1.1.201). Catalysed by demethylmenaquinone methyltransferase / 2-methoxy-6-polyprenyl-1,4-benzoquinol methylase: ubiE.
3,4-Dihydroxy-L-phenylalanine <=> 4,5-seco-Dopa. 3,4-Dihydroxy-L-phenylalanine + Oxygen <=> 4,5-seco-Dopa (R08836, EC 1.13.11.-). Catalysed by 4,5-DOPA dioxygenase extradiol: ygiD (MTP08_01820).
D-Fructose 6-phosphate <=> D-Mannose 6-phosphate. D-Mannose 6-phosphate <=> D-Fructose 6-phosphate (R00772, EC 5.3.1.8). Catalysed by mannose-6-phosphate isomerase: MTP08_09095.
D-Mannose 6-phosphate <=> D-Mannose 1-phosphate (R01818, EC 5.4.2.8). Catalysed by phosphomannomutase: glmM (MTP08_13975).
D-Mannose 1-phosphate <=> GDP-mannose. GTP + D-Mannose 1-phosphate <=> Diphosphate + GDP-mannose (R00885, EC 2.7.7.13). Catalysed by mannose-1-phosphate guanylyltransferase: MTP08_00745, MTP08_09090.
L-Galactose <=> L-Galactono-1,4-lactone. L-Galactose + NAD+ <=> L-Galactono-1,4-lactone + NADH + H+ (R07675, EC 1.1.1.122). Catalysed by D-threo-aldose 1-dehydrogenase: MTP08_05250.
Anthraniloyl-CoA <=> 2-Methylquinolin-4-ol. Anthraniloyl-CoA + 2 Malonyl-CoA <=> 2-Methylquinolin-4-ol + 3 CO2 + 3 CoA (R12049, EC 2.3.1.-). Catalysed by acyl carrier protein: MTP08_11595, MTP08_12645, MTP08_12855.
L-Methionine <=> S-Adenosyl-L-methionine. Orthophosphate + Diphosphate + S-Adenosyl-L-methionine <=> ATP + L-Methionine + H2O (R00177, EC 2.5.1.6). Catalysed by S-adenosylmethionine synthetase: metK (MTP08_12705).
L-Serine <=> O-Acetyl-L-serine. L-Serine + Acetyl-CoA <=> O-Acetyl-L-serine + CoA (R00586, EC 2.3.1.30). Catalysed by serine O-acetyltransferase: MTP08_13360.
Chorismate <=> Anthranilate. Chorismate + Ammonia <=> Anthranilate + Pyruvate + H2O (R00985, EC 4.1.3.27). Catalysed by anthranilate synthase component II: MTP08_04650.
Chorismate <=> Anthranilate. Chorismate + L-Glutamine <=> Anthranilate + Pyruvate + L-Glutamate (R00986, EC 4.1.3.27). Catalysed by anthranilate synthase component II: MTP08_04650.
alpha-Carotene <=> Zeinoxanthin. alpha-Carotene + 2 Reduced ferredoxin + H+ + Oxygen <=> Zeinoxanthin + 2 Oxidized ferredoxin + H2O (R07530, EC 1.14.15.24). Catalysed by beta-carotene 3-hydroxylase: MTP08_05905.
Canthaxanthin <=> Phoenicoxanthin. Canthaxanthin + 2 Reduced ferredoxin + H+ + Oxygen <=> Phoenicoxanthin + 2 Oxidized ferredoxin + H2O (R07568, EC 1.14.15.24). Catalysed by beta-carotene 3-hydroxylase: MTP08_05905.
Phoenicoxanthin <=> Astaxanthin. Phoenicoxanthin + 2 Reduced ferredoxin + H+ + Oxygen <=> Astaxanthin + 2 Oxidized ferredoxin + H2O (R07572, EC 1.14.15.24). Catalysed by beta-carotene 3-hydroxylase: MTP08_05905.
L-Arogenate <=> L-Phenylalanine. L-Arogenate <=> L-Phenylalanine + H2O + CO2 (R00691, EC 4.2.1.51). Catalysed by prephenate dehydratase: pheA.
trans,trans-Farnesyl diphosphate <=> di-trans,poly-cis-Undecaprenyl diphosphate. trans,trans-Farnesyl diphosphate + 8 Isopentenyl diphosphate <=> di-trans,poly-cis-Undecaprenyl diphosphate + 8 Diphosphate (R06447, EC 2.5.1.31). Catalysed by undecaprenyl diphosphate synthase: MTP08_01685.
trans,trans-Farnesyl diphosphate <=> all-trans-Octaprenyl diphosphate. trans,trans-Farnesyl diphosphate + 5 Isopentenyl diphosphate <=> all-trans-Octaprenyl diphosphate + 5 Diphosphate (R09248, EC 2.5.1.90). Catalysed by octaprenyl-diphosphate synthase: MTP08_05490.
Acyl-carrier protein + Malonyl-CoA <=> Malonyl-[acyl-carrier protein]. Malonyl-CoA + Acyl-carrier protein <=> CoA + Malonyl-[acyl-carrier protein] (R01626, EC 2.3.1.39). Catalysed by [acyl-carrier-protein] S-malonyltransferase: fabD (MTP08_00940).
